One subsystem of Model Exported from COBRA Toolbox (hongzhonglu/yeast_GEM_multi_omics_analysis), a genome-scale metabolic model of Saccharomyces cerevisiae S288C: 3 reactions and 1 gene.

- cis-aconitate <-> trans-aconitate in the cytoplasm. spontaneous cis-aconitate(3-) to trans-aconitate, no gene assigned.
- cis-aconitate <-> trans-aconitate in the cytoplasm. spontaneous cis-aconitate(3-) to trans-aconitate, no gene assigned.
- 4-hydroxy-4-methyl-2-oxoglutarate <-> 2 pyruvate in the cytoplasm. 4-hydroxy-4-methyl-2-oxoglutarate pyruvate-lyase (pyruvate-forming), encoded by YER010C. added after new annotation (PR #142)

Subsystem: C5-branched dibasic acid metabolism